One subsystem of 153 (SBRG/bigg_models), a genome-scale metabolic model of an organism or community that the file does not name: 15 reactions and 10 genes.

1. Murein polymerizing transglycosylase
   2 Undecaprenyl-diphospho-N-acetylmuramoyl-(N-acetylglucosamine)-L-ala-D-glu-meso-2,6-diaminopimeloyl-D-ala-D-ala [cytosol] → 2 H+ [cytosol] + two linked disacharide pentapeptide murein units (uncrosslinked, middle of chain) [periplasm] + 2 Undecaprenyl diphosphate [cytosol]
   Genes: (ETEC_3646 and ETEC_1134) or (ETEC_0145 and ETEC_1134) or (ETEC_1134 and ETEC_2676)

2. Murein crosslinking transpeptidase 1A:(A2pm->D-ala) (periplasm)
   two linked disacharide pentapeptide murein units (uncrosslinked, middle of chain) → D-Alanine + two disacharide linked murein units, pentapeptide crosslinked tetrapeptide (A2pm->D-ala) (middle of chain)  (periplasm)
   Genes: ETEC_0082 or ETEC_0663 or ETEC_0145 or ETEC_3646

3. Murein D,D-carboxypeptidase (murein5px4p) (periplasm), EC 3.4.16.4
   two disacharide linked murein units, pentapeptide crosslinked tetrapeptide (A2pm->D-ala) (middle of chain) + H2O → D-Alanine + two disacharide linked murein units, tetrapeptide corsslinked tetrapeptide (A2pm->D-ala) (middle of chain)  (periplasm)
   Genes: ETEC_0660 or ETEC_3447 or ETEC_0906 or ETEC_2153

4. Murein L,D-carboxypeptidase (murein5px4p) (periplasm), EC 3.4.17.13
   H2O + two disacharide linked murein units, pentapeptide crosslinked tetrapeptide (A2pm->D-ala) (middle of chain) → two disacharide linked murein units, tripeptide crosslinked tetrapeptide (A2pm->D-ala) (middle of chain) + D-Alanyl-D-alanine  (periplasm)

5. Murein crosslinking transpeptidase 1B:(A2pm->A2pm) (periplasm)
   two linked disacharide pentapeptide murein units (uncrosslinked, middle of chain) → D-Alanyl-D-alanine + two disacharide linked murein units, pentapeptide corsslinked tripeptide (A2pm->A2pm) (middle of chain)  (periplasm)
   Genes: ETEC_0145 or ETEC_3646

6. Murein L,D-carboxypeptidase (murein5px3p) (periplasm), EC 3.4.17.13
   H2O + two disacharide linked murein units, pentapeptide corsslinked tripeptide (A2pm->A2pm) (middle of chain) → D-Alanyl-D-alanine + two disacharide linked murein units, tripeptide crosslinked tripeptide (A2pm->A2pm) (middle of chain)  (periplasm)

7. Murein D,D-carboxypeptidase (murein5p5p) (periplasm), EC 3.4.16.4
   H2O + two linked disacharide pentapeptide murein units (uncrosslinked, middle of chain) → D-Alanine + two linked disacharide pentapeptide and tetrapeptide murein units (uncrosslinked, middle of chain)  (periplasm)
   Genes: ETEC_0660 or ETEC_3447 or ETEC_0906 or ETEC_2153

8. Murein D,D-carboxypeptidase (murein5p4p) (periplasm), EC 3.4.16.4
   H2O + two linked disacharide pentapeptide and tetrapeptide murein units (uncrosslinked, middle of chain) → D-Alanine + two linked disacharide tetrapeptide murein units (uncrosslinked, middle of chain)  (periplasm)
   Genes: ETEC_0660 or ETEC_3447 or ETEC_0906 or ETEC_2153

9. Murein L,D-carboxypeptidase (murein4p4p) (periplasm), EC 3.4.17.13
   two linked disacharide tetrapeptide murein units (uncrosslinked, middle of chain) + H2O → D-Alanine + two linked disacharide tetrapeptide and tripeptide murein units (uncrosslinked, middle of chain)  (periplasm)

10. Murein L,D-carboxypeptidase (murein4p3p) (periplasm), EC 3.4.17.13
   H2O + two linked disacharide tetrapeptide and tripeptide murein units (uncrosslinked, middle of chain) → D-Alanine + two linked disacharide tripeptide murein units (uncrosslinked, middle of chain)  (periplasm)

11. Murein L,D-carboxypeptidase (murein5p5p) (periplasm), EC 3.4.17.13
   H2O + two linked disacharide pentapeptide murein units (uncrosslinked, middle of chain) → two linked disacharide pentapeptide and tripeptide murein units (uncrosslinked, middle of chain) + D-Alanyl-D-alanine  (periplasm)

12. Murein D,D-carboxypeptidase (murein5p3p) (periplasm), EC 3.4.16.4
   H2O + two linked disacharide pentapeptide and tripeptide murein units (uncrosslinked, middle of chain) → D-Alanine + two linked disacharide tetrapeptide and tripeptide murein units (uncrosslinked, middle of chain)  (periplasm)
   Genes: ETEC_0660 or ETEC_3447 or ETEC_0906 or ETEC_2153

13. Murein polymerizing transglycosylase 2 (three linked units)
   Undecaprenyl-diphospho-N-acetylmuramoyl-(N-acetylglucosamine)-L-ala-D-glu-meso-2,6-diaminopimeloyl-D-ala-D-ala [cytosol] + two linked disacharide pentapeptide murein units (uncrosslinked, middle of chain) [periplasm] → Undecaprenyl diphosphate [cytosol] + H+ [cytosol] + three linked disacharide pentapeptide murein units (uncrosslinked, middle of chain) [periplasm]
   Genes: (ETEC_3646 and ETEC_1134) or (ETEC_0145 and ETEC_1134) or (ETEC_1134 and ETEC_2676)

14. Murein crosslinking transpeptidase 1A:(A2pm->D-ala) (periplasm)
   three linked disacharide pentapeptide murein units (uncrosslinked, middle of chain) → 2 D-Alanine + three disacharide linked murein units (pentapeptide crosslinked tetrapeptide (A2pm->D-ala) tetrapeptide corsslinked tetrapeptide (A2pm->D-ala)) (middle of chain)  (periplasm)
   Genes: ETEC_0082 or ETEC_0663 or ETEC_3646 or ETEC_0145

15. Murein D,D-carboxypeptidase (murein5px4px4p) (periplasm), EC 3.4.16.4
   three disacharide linked murein units (pentapeptide crosslinked tetrapeptide (A2pm->D-ala) tetrapeptide corsslinked tetrapeptide (A2pm->D-ala)) (middle of chain) + H2O → D-Alanine + three disacharide linked murein units (tetrapeptide crosslinked tetrapeptide (A2pm->D-ala) & tetrapeptide corsslinked tetrapeptide (A2pm->D-ala)) (middle of chain)  (periplasm)
   Genes: ETEC_0660 or ETEC_3447 or ETEC_0906 or ETEC_2153

Subsystem: Murein Biosynthesis